Klebsiella_pneumoniae_subsp._pneumoniae_HS11286_Metacyc (JunGeng/Microbiota-D3): NAD phosphorylation and dephosphorylation
Organism: Klebsiella pneumoniae subsp. pneumoniae HS11286
3 reactions and 4 genes.

- NADP+ + H2O -> NAD+ + phosphate in the system. NADP phosphatase;NADP+ phosphatase (EC 3.1.3.2, 3.1.3.1), encoded by KPHS_10650 [YP_005225365.1]. PMID 11395461, 10760156.
- NADH + NADP+ -> NAD+ + NADPH in the system. NAD(P) transhydrogenase;pyridine nucleotide transhydrogenase (EC 7.1.1.1), encoded by KPHS_24330 [YP_005226733.1] or KPHS_24340 [YP_005226734.1].
- ATP + NAD+ -> ADP + NADP+ + H+ in the system. NAD kinase;NAD(+) kinase (EC 2.7.1.23), encoded by KPHS_40550 [YP_005228355.1].

Genes: KPHS_10650, KPHS_24330, KPHS_24340, KPHS_40550